soybeangeorge (diCenzo-Lab/011_2023_Soybean_FBA): biotin biosynthesis I
Organism: an organism or community that the file does not name
3 reactions and 4 genes.
The model file names no subsystems; reactions are grouped by the subsystem or pathway that their identifiers have in BiGG, VMH, KEGG or MetaCyc, so a group may be only a fragment of its pathway.

- S-adenosyl-L-methionine + 8-amino-7-oxononanoate ⇌ 7,8-diaminopelargonate + S-adenosyl-4-methylthio-2-oxobutanoate in the cytosol. S-Adenosyl-L-methionine:8-amino-7-oxononanoate aminotransferase, encoded by GN7V-42923.
- CO2 + ATP + 7,8-diaminopelargonate → 3 H+ + phosphate + ADP + dethiobiotin in the cytosol. 7,8-Diaminononanoate:carbon-dioxide cyclo-ligase, encoded by GN7V-42923.
- H+ + L-ALPHA-ALANINE c + a pimeloyl-[acp] → CO2 + a holo-[acyl-carrier protein] + 8-amino-7-oxononanoate in the cytosol. RXN-11484, encoded by GN7V-65095 or GN7V-43899 or GN7V-50599.